Cardiolipin Biosynthesis CL(16:0/17:0/i-18:0/20:0) (SMP0223936)

Organism: Homo sapiens
Category: Metabolite Pathway / Metabolic

Summary:
Cardiolipin (CL) is an important component of the inner mitochondrial membrane where it constitutes about 20% of the total lipid composition. It is essential for the optimal function of numerous enzymes that are involved in mitochondrial energy metabolism (Wikipedia). Cardiolipin biosynthesis occurs mainly in the mitochondria, but there also exists an alternative synthesis route for CDP-diacylglycerol that takes place in the endoplasmic reticulum. This second route may supplement this pathway. All membrane-localized enzymes are coloured dark green in the image. First, dihydroxyacetone phosphate (or glycerone phosphate) from glycolysis is used by the cytosolic enzyme glycerol-3-phosphate dehydrogenase [NAD(+)] to synthesize sn-glycerol 3-phosphate. Second, the mitochondrial outer membrane enzyme glycerol-3-phosphate acyltransferase esterifies an acyl-group to the sn-1 position of sn-glycerol 3-phosphate to form 1-acyl-sn-glycerol 3-phosphate (lysophosphatidic acid or LPA). Third, the enzyme 1-acyl-sn-glycerol-3-phosphate acyltransferase converts LPA into phosphatidic acid (PA or 1,2-diacyl-sn-glycerol 3-phosphate) by esterifying an acyl-group to the sn-2 position of the glycerol backbone. PA is then transferred to the inner mitochondrial membrane to continue cardiolipin synthesis. Fourth, magnesium-dependent phosphatidate cytidylyltransferase catalyzes the conversion of PA into CDP-diacylglycerol. Fifth, CDP-diacylglycerol--glycerol-3-phosphate 3-phosphatidyltransferase synthesizes phosphatidylglycerophosphate (PGP). Sixth, phosphatidylglycerophosphatase and protein-tyrosine phosphatase dephosphorylates PGP to form phosphatidylglycerol (PG). Last, cardiolipin synthase catalyzes the synthesis of cardiolipin by transferring a phosphatidyl group from a second CDP-diacylglycerol to PG. It requires a divalent metal cation cofactor.

References:
PMID 16678169, PMID 21173190, PMID 22409430, PMID 18238778, PMID 16460752, PMID 24549054, PMID 7772607, PMID 14702039, PMID 17974005